Path2Models BMID000000141916: genome-scale metabolic model of Neisseria meningitidis serogroup A / serotype 4A (strain Z2491)
Generated automatically from KEGG and MetaCyc with the SuBliMinaL Toolbox for the Path2Models project (PMID 24180668). The file also holds 1464 placeholder transport steps without genes, one for each metabolite, which are not listed.

The model has 1437 reactions, 2867 metabolites and 968 genes. Metabolites by compartment: intracellular 1417, extracellular 1417, biomass 33.
The model assigns no subsystems; reactions are grouped by the KEGG pathway of their KEGG reaction, so a group may be only a fragment of its pathway. Arrows are two-way because the pipeline did not curate directions.

Subsystems (reactions, genes):
- Reactions with no subsystem: 568, 294
- Purine metabolism: 74, 79
- Pyrimidine metabolism: 54, 61
- Arginine and proline metabolism: 46, 46
- Fatty acid biosynthesis: 44, 14
- Glycolysis / Gluconeogenesis: 38, 43
- Pyruvate metabolism: 34, 50
- Cysteine and methionine metabolism: 33, 32
- Phenylalanine, tyrosine and tryptophan biosynthesis: 32, 36
- Alanine, aspartate and glutamate metabolism: 28, 37
- Methane metabolism: 25, 33
- Citrate cycle (TCA cycle): 25, 29
- One carbon pool by folate: 25, 19
- Glycine, serine and threonine metabolism: 25, 36
- Aminoacyl-tRNA biosynthesis: 25, 49
- Valine, leucine and isoleucine biosynthesis: 24, 22
- Amino sugar and nucleotide sugar metabolism: 23, 29
- Carbon fixation pathways in prokaryotes: 21, 44
- Folate biosynthesis: 21, 16
- Pentose phosphate pathway: 20, 31
- Glyoxylate and dicarboxylate metabolism: 20, 23
- Pantothenate and CoA biosynthesis: 20, 26
- Nicotinate and nicotinamide metabolism: 20, 22
- Glycerophospholipid metabolism: 19, 23
- Carbon fixation in photosynthetic organisms: 18, 22
- Glutathione metabolism: 18, 17
- Lipopolysaccharide biosynthesis: 18, 26
- Biotin metabolism: 18, 16
- Ubiquinone and other terpenoid-quinone biosynthesis: 16, 11
- Nitrogen metabolism: 16, 13
- Lysine biosynthesis: 16, 24
- Terpenoid backbone biosynthesis: 15, 20
- Vitamin B6 metabolism: 15, 8
- Porphyrin and chlorophyll metabolism: 15, 20
- Peptidoglycan biosynthesis: 14, 18
- Riboflavin metabolism: 13, 15
- Valine, leucine and isoleucine degradation: 11, 12
- Sulfur metabolism: 11, 16
- Histidine metabolism: 11, 20
- Thiamine metabolism: 11, 11
- Tyrosine metabolism: 10, 10
- Butanoate metabolism: 10, 16
- Starch and sucrose metabolism: 9, 15
- Propanoate metabolism: 9, 15
- Fructose and mannose metabolism: 8, 6
- Selenocompound metabolism: 8, 9
- Galactose metabolism: 7, 9
- Biosynthesis of unsaturated fatty acids: 7, 8
- Cyanoamino acid metabolism: 7, 7
- Phenylalanine metabolism: 7, 9
- Tryptophan metabolism: 7, 5
- Streptomycin biosynthesis: 7, 18
- D-Glutamine and D-glutamate metabolism: 6, 14
- Steroid degradation: 6, 0
- Taurine and hypotaurine metabolism: 5, 11
- Glycerolipid metabolism: 5, 10
- C5-Branched dibasic acid metabolism: 5, 9
- Inositol phosphate metabolism: 4, 4
- Polyketide sugar unit biosynthesis: 4, 14
- Ether lipid metabolism: 4, 1
- Arachidonic acid metabolism: 4, 4
- Lipoic acid metabolism: 4, 2
- Xylene degradation: 4, 2
- Benzoate degradation: 4, 2
- Styrene degradation: 4, 3
- Fatty acid degradation: 3, 7
- Glucosinolate biosynthesis: 3, 4
- beta-Alanine metabolism: 3, 5
- Butirosin and neomycin biosynthesis: 3, 3
- alpha-Linolenic acid metabolism: 3, 3
- Polycyclic aromatic hydrocarbon degradation: 3, 1
- Carotenoid biosynthesis: 3, 1
- Dioxin degradation: 3, 2
- Retinol metabolism: 3, 3
- Pentose and glucuronate interconversions: 2, 4
- Lysine degradation: 2, 2
- Novobiocin biosynthesis: 2, 4
- Isoquinoline alkaloid biosynthesis: 2, 3
- Tropane, piperidine and pyridine alkaloid biosynthesis: 2, 5
- D-Alanine metabolism: 2, 4
- Chloroalkane and chloroalkene degradation: 2, 2
- Naphthalene degradation: 2, 2
- Benzoxazinoid biosynthesis: 1, 3
- Biosynthesis of vancomycin group antibiotics: 1, 4
- Tetracycline biosynthesis: 1, 4
- Aflatoxin biosynthesis: 1, 4
- Fatty acid elongation: 1, 3
- Ascorbate and aldarate metabolism: 1, 1
- Linoleic acid metabolism: 1, 1
- Zeatin biosynthesis: 1, 1
- Biosynthesis of ansamycins: 1, 1
- Geraniol degradation: 1, 1
- Phosphonate and phosphinate metabolism: 1, 1
- Aminobenzoate degradation: 1, 1
- Biosynthesis of type II polyketide products: 1, 1

Biomass reaction BIOMASS_REACTION: glycine + L-tyrosine zwitterion + L-aspartate(1-) + L-lysinium(1+) + L-threonine zwitterion + L-isoleucine zwitterion + L-leucine zwitterion + L-valine zwitterion + L-argininium(1+) + L-asparagine zwitterion + glutamate(1-) + L-glutamine zwitterion + L-proline + L-histidine zwitterion + L-alanine zwitterion + L-serine + L-cysteine zwitterion + L-methionine zwitterion + L-phenylalanine + L-tryptophan zwitterion + AMP + GMP(3-) + CMP + UMP(2-) + dAMP + dGMP(2-) + dCMP(2-) + dTMP + glycogen + ATP => ADP + phosphate + biomass